One subsystem of AGORA2 Helicobacter pylori GAM118Bi, a genome-scale metabolic model of Helicobacter pylori GAM118Bi, version 2.01: 15 reactions and 17 genes.
Reactions are grouped by the subsystem they have in other AGORA2 strains.

- Citrate <-> cis-Aconitate + H2O in the cytoplasm. aconitase (half-reaction A, Citrate hydro-lyase) (EC 4.2.1.3), encoded by HMPREF1399_RS07045. MetaNetX MNXR443.
- cis-Aconitate + H2O <-> Isocitrate in the cytoplasm. aconitase (half-reaction B, Isocitrate hydro-lyase) (EC 4.2.1.3), encoded by HMPREF1399_RS07045. MetaNetX MNXR30609.
- Isocitrate + NADP+ -> 2-Oxoglutarate + CO2 + NADPH in the cytoplasm. Isocitrate Dehydrogenase (NADP) (EC 1.1.1.42), encoded by 1159027.3.947_7.peg.
- CO2 + Reduced ferredoxin + Succinyl-CoA <-> 2-Oxoglutarate + CoA + Oxidized ferredoxin + H+ in the cytoplasm. 2-oxoglutarate synthase (rev) (EC 1.2.7.3), encoded by 1159027.3.1156_15.peg or 1159027.3.1157_14.peg or 1159027.3.1158_16.peg. MetaNetX MNXR84838.
- Citrate + CoA + H+ <-> Acetyl-CoA + H2O + Oxaloacetate in the cytoplasm. Oxaloacetate synthase, reversible (EC 2.3.3.1, 2.3.3.3, 4.1.3.7), encoded by 1159027.3.948.peg. MetaNetX MNXR1298.
- FAD + L-malate <-> FADH2 + Oxaloacetate in the cytoplasm. (S)-Malate:FAD oxidoreductase (EC 1.1.5.4), encoded by WP_001935366.1 or HMPREF1399_RS04465. MetaNetX MNXR82305.
- ITP(3-) + Oxaloacetate -> CO2 + IDP(3-) + Phosphoenolpyruvate in the cytoplasm. ITP oxaloacetate carboxy lyase adding ITP phosphoenolpyruvate forming, irreversible, encoded by HMPREF1399_RS07625 or WP_001935902.1.
- FADH2 + Ubiquinone-8 <-> FAD + Ubiquinol-8 in the cytoplasm. succinate dehyrdogenase (EC 1.3.99.1), encoded by HMPREF1399_RS02965 and HMPREF1399_RS02970. MetaNetX MNXR84240.
- Fumarate + Menaquinol 8 -> Menaquinone 8 + Succinate in the cytoplasm. fumarate reductase (EC 1.3.99.1), encoded by 1159027.3.608_22.peg or 1159027.3.609_25.peg. MetaNetX MNXR26704.
- L-malate + Menaquinone 8 -> Menaquinol 8 + Oxaloacetate in the cytoplasm. Malate dehydrogenase (menaquinone 8 as acceptor) (EC 1.1.5.4), encoded by 1159027.3.880_40.peg. MetaNetX MNXR26688.
- FAD + Succinate <-> FADH2 + Fumarate in the cytoplasm. succinate dehydrogenase (EC 1.3.5.2), encoded by (HMPREF1399_RS02965 and HMPREF1399_RS02970 and unknown gene) or WP_000705982.1. MetaNetX MNXR82874.
- 2-Demethylmenaquinol 8 + Fumarate -> 2-Demethylmenaquinone 8 + Succinate in the cytoplasm. fumarate reductase (EC 1.3.99.1), encoded by 1159027.3.608_22.peg or 1159027.3.609_25.peg. MetaNetX MNXR69006.
- Fumarate + Ubiquinol-8 -> Ubiquinone-8 + Succinate in the cytoplasm. fumarate reductase (EC 1.3.99.1), no gene assigned.
- Fumarate + H2O <-> L-malate in the cytoplasm. Fumarase (EC 4.2.1.2), encoded by 1159027.3.766_36.peg. Rhea 12463; KEGG R01082; MetaNetX MNXR99705.
- L-malate + Ubiquinone-8 -> Oxaloacetate + Ubiquinol-8 in the cytoplasm. Malate dehydrogenase (ubiquinone 8 as acceptor) (EC 1.1.5.4), encoded by 1159027.3.880_40.peg. MetaNetX MNXR69427.

Genes: HMPREF1399_RS07045, 1159027.3.608_22.peg, 1159027.3.609_25.peg, 1159027.3.766_36.peg, 1159027.3.947_7.peg, WP_001935366.1, HMPREF1399_RS04465, 1159027.3.880_40.peg, HMPREF1399_RS07625, WP_001935902.1, 1159027.3.948.peg, 1159027.3.1156_15.peg, 1159027.3.1157_14.peg, 1159027.3.1158_16.peg, HMPREF1399_RS02965, HMPREF1399_RS02970, WP_000705982.1

Subsystem: Citric acid cycle